Threonine and Lysine Metabolism in Escherichia coli str. K-12 substr. MG1655
Subsystem of ecoli_but (nlarusstone/cf_fba), a genome-scale metabolic model of Escherichia coli str. K-12 substr. MG1655. It holds 17 reactions and 18 genes.
The model file names no subsystems; reactions are grouped by the subsystem or pathway that their identifiers have in BiGG, VMH, KEGG or MetaCyc, so a group may be only a fragment of its pathway.

1. aspartate kinase (ASPK), EC 2.7.2.4
   L-Aspartate + ATP <=> 4-Phospho-L-aspartate + ADP  (cytoplasm)
   Genes: thrA [b0002] or metL [b3940] or lysC [b4024]

2. aspartate-semialdehyde dehydrogenase (ASAD), EC 1.2.1.11
   L-Aspartate 4-semialdehyde + NADP+ + Phosphate <=> 4-Phospho-L-aspartate + H+ + NADPH  (cytoplasm)
   Genes: asd [b3433]

3. L-allo-threonine dehydrogenase (ATHRDHr), EC 1.1.1.381
   L-Allo-threonine + NADP+ <=> L-2-Amino-3-oxobutanoate + H+ + NADPH  (cytoplasm)
   Genes: ydfG [b1539]

4. L-2-amino-3-oxobutanoate decarboxylation (spontaneous) (AOBUTDs), EC 1.1.1.381
   L-2-Amino-3-oxobutanoate + H+ => Aminoacetone + CO2  (cytoplasm)
   Genes: none (spontaneous)

5. aminopropanol dehydrogenase reversible (APPLDHr), EC 1.1.1.75, 2.3.1.37
   Aminoacetone + H+ + NADH <=> 1-Aminopropan-2-ol + NAD+  (cytoplasm)
   Genes: gldA [b3945]

6. homoserine dehydrogenase (NADPH) (HSDy), EC 1.1.1.3
   L-Homoserine + NADP+ <=> L-Aspartate 4-semialdehyde + H+ + NADPH  (cytoplasm)
   Genes: metL [b3940] or thrA [b0002]

7. dihydrodipicolinate synthase (DHDPS)
   L-Aspartate 4-semialdehyde + Pyruvate => 2,3-Dihydrodipicolinate + 2 H2O + H+  (cytoplasm)
   Genes: dapA [b2478]

8. dihydrodipicolinate reductase (NADPH) (DHDPRy), EC 1.3.1.26
   2,3-Dihydrodipicolinate + H+ + NADPH => NADP+ + 2,3,4,5-Tetrahydrodipicolinate  (cytoplasm)
   Genes: dapB [b0031]

9. tetrahydrodipicolinate succinylase (THDPS), EC 2.3.1.117
   H2O + Succinyl-CoA + 2,3,4,5-Tetrahydrodipicolinate => CoA + N-Succinyl-2-L-amino-6-oxoheptanedioate  (cytoplasm)
   Genes: dapD [b0166]

10. succinyldiaminopimelate transaminase (SDPTA), EC 2.6.1.17
   2-Oxoglutarate + N-Succinyl-LL-2,6-diaminoheptanedioate <=> L-Glutamate + N-Succinyl-2-L-amino-6-oxoheptanedioate  (cytoplasm)
   Genes: argD [b3359]

11. homoserine kinase (HSK), EC 2.7.1.39
   ATP + L-Homoserine => ADP + H+ + O-Phospho-L-homoserine  (cytoplasm)
   Genes: thrB [b0003]

12. threonine synthase (THRS), EC 4.2.3.1
   H2O + O-Phospho-L-homoserine => Phosphate + L-Threonine  (cytoplasm)
   Genes: thrC [b0004]

13. phospho-L-threonine phosphatase (periplasmic) (PTHRpp), EC 3.1.3
   H2O + L-Threonine O-3-phosphate => Phosphate + L-Threonine  (periplasm)
   Genes: aphA [b4055]

14. succinyl-diaminopimelate desuccinylase (SDPDS), EC 3.5.1.18
   H2O + N-Succinyl-LL-2,6-diaminoheptanedioate => LL-2,6-Diaminoheptanedioate + Succinate  (cytoplasm)
   Genes: dapE [b2472]

15. diaminopimelate epimerase (DAPE), EC 5.1.1.7
   LL-2,6-Diaminoheptanedioate <=> meso-2,6-Diaminoheptanedioate  (cytoplasm)
   Genes: dapF [b3809]

16. diaminopimelate decarboxylase (DAPDC), EC 4.1.1.20
   meso-2,6-Diaminoheptanedioate + H+ => CO2 + L-Lysine  (cytoplasm)
   Genes: lysA [b2838]

17. lysine decarboxylase (LYSDC), EC 4.1.1.18
   H+ + L-Lysine => 1,5-Diaminopentane + CO2  (cytoplasm)
   Genes: ldcC [b0186] or cadA [b4131]